sucrose degradation IV (sucrose phosphorylase) in Klebsiella variicola
Subsystem of Klebsiella_variicola_Metacyc (JunGeng/Microbiota-D3), a genome-scale metabolic model of Klebsiella variicola. It holds 3 reactions and 5 genes.

1. fructokinase;ATP:D-fructose 6-phosphotransferase;manno(fructo)kinase (FRUCTOKINASE-RXN), EC 2.7.1.4
   ATP + beta-D-fructofuranose => ADP + beta-D-fructofuranose 6-phosphate + H+  (system)
   Genes: WP_012540756.1 or WP_032753741.1 or WP_038422210.1

2. phosphohexose isomerase;phosphoglucose isomerase;glucose-6-phosphate isomerase;Glucose-6-phosphate isomerase;glucose 6-phosphate isomerase (PGLUCISOM-RXN), EC 5.3.1.9
   D-glucose-6-phosphate <=> beta-D-fructofuranose 6-phosphate  (system)
   Genes: WP_008807317.1

3. phosphoglucomutase;alpha-phosphoglucomutase (PHOSPHOGLUCMUT-RXN), EC 5.4.2.2
   alpha-D-glucopyranose 1-phosphate <=> D-glucose-6-phosphate  (system)
   Genes: WP_002894773.1

Genes: WP_012540756.1, WP_032753741.1, WP_038422210.1, WP_002894773.1, WP_008807317.1